One subsystem of 1316412.3 (emmamglass/Bacterial_Pathogens_GENRE_Database), a genome-scale metabolic model of Streptococcus sp. HSISS3: 3 reactions and 3 genes.
The model file names no subsystems; reactions are grouped by the subsystem or pathway that their identifiers have in BiGG, VMH, KEGG or MetaCyc, so a group may be only a fragment of its pathway.
The model names genes by KEGG entries, such as psuu:Psuf_007680. These are probably homologs, not this organism's own genes.

1. Rxnqt-4191.D, EC 3.1.3.-, 3.1.3.100, 3.1.3.2
   Thiamine phosphate + H2O -> Thiamin + Phosphate + H+  (cytosol)
   Genes: psuu:Psuf_007680 or stj:SALIVA_1861

2. Thiamine Pyrophosphokinase, EC 2.7.6.2
   ATP + Thiamin <-> AMP + TPP + H+  (cytosol)
   Genes: stn:STND_1732

3. Thiamin Diphosphate Phosphohydrolase, EC 3.6.1.15
   TPP + H2O <-> Phosphate + H+ + Thiamine phosphate  (cytosol)
   Genes: psuu:Psuf_007680 or stj:SALIVA_1861

Genes: psuu:Psuf_007680, stj:SALIVA_1861, stn:STND_1732

Subsystem: Thiamine metabolism